Cardiolipin Biosynthesis CL(14:0/14:1(9Z)/20:0/20:4(8Z,11Z,14Z,17Z)) (SMP0096400, PW097423)

Organism: Drosophila melanogaster
Category: Metabolic

Reactions:
1. NADH + Dihydroxyacetone phosphate + Hydrogen Ion => NAD + Glycerol 3-phosphate; catalyst: Glycerol-3-phosphate dehydrogenase [NAD(+)], cytoplasmic (Gpdh)
2. Tetradecanoyl-CoA + Glycerol 3-phosphate => Coenzyme A + LPA(14:0/0:0); catalyst: BcDNA.GH07066 (mino)
3. LPA(14:0/0:0) + Myristoleoyl-CoA => Coenzyme A + PA(14:0/14:1(9Z)); catalyst: 1-acyl-sn-glycerol-3-phosphate acyltransferase (Agpat1)
4. Transport: PA(14:0/14:1(9Z)) [Mitochondrial Outer Membrane] => PA(14:0/14:1(9Z)) [Mitochondrial Inner Membrane]
5. PA(14:0/14:1(9Z)) + Cytidine triphosphate => CDP-DG(14:0/14:1(9Z)) + Pyrophosphate; catalyst: Phosphatidate cytidylyltransferase (CdsA-RA); EC 2.7.7.41
6. CDP-DG(14:0/14:1(9Z)) + Glycerol 3-phosphate => Cytidine monophosphate + PGP(14:0/14:1(9Z)); catalyst: CDP-diacylglycerol--glycerol-3-phosphate 3-phosphatidyltransferase (PL D); EC 2.7.8.5
7. Water + PGP(14:0/14:1(9Z)) => PG(14:0/14:1(9Z)) + Phosphate; catalyst: Phosphatidylglycerophosphatase and protein-tyrosine phosphatase 1 (PTPMT1)
8. PG(14:0/14:1(9Z)) + CDP-DG(20:0/20:4(8Z,11Z,14Z,17Z)) => Cytidine monophosphate + CL(14:0/14:1(9Z)/20:0/20:4(8Z,11Z,14Z,17Z)); catalyst: Probable cardiolipin synthase (CMP-forming) (CLS)

Linked pathways:
Glycolysis via Dihydroxyacetone phosphate

Proteins:
Phosphatidate cytidylyltransferase (CdsA-RA, B6IDT4); BcDNA.GH07066 (mino, Q9Y137); 1-acyl-sn-glycerol-3-phosphate acyltransferase (Agpat1, Q9VYJ4); Glycerol-3-phosphate dehydrogenase [NAD(+)], cytoplasmic (Gpdh, Q9VML0); CDP-diacylglycerol--glycerol-3-phosphate 3-phosphatidyltransferase (PL D, Q9VE36); Phosphatidylglycerophosphatase and protein-tyrosine phosphatase 1 (PTPMT1, Q9VCI6); Probable cardiolipin synthase (CMP-forming) (CLS, Q9VBN4)

Metabolites:
CDP-DG(14:0/14:1(9Z)); CDP-DG(20:0/20:4(8Z,11Z,14Z,17Z)); CL(14:0/14:1(9Z)/20:0/20:4(8Z,11Z,14Z,17Z)); Coenzyme A; Cytidine monophosphate; Cytidine triphosphate; Dihydroxyacetone phosphate; Glycerol 3-phosphate; Hydrogen Ion; LPA(14:0/0:0); Myristoleoyl-CoA; NAD; NADH; PA(14:0/14:1(9Z)); PG(14:0/14:1(9Z)); PGP(14:0/14:1(9Z)); Phosphate; Pyrophosphate; Tetradecanoyl-CoA; Water

Description:
Cardiolipin (CL) is an important component of the inner mitochondrial membrane where it constitutes about 20% of the total lipid composition. It is essential for the optimal function of numerous enzymes that are involved in mitochondrial energy metabolism (Wikipedia). Cardiolipin biosynthesis occurs mainly in the mitochondria, but there also exists an alternative synthesis route for CDP-diacylglycerol that takes place in the endoplasmic reticulum. This second route may supplement this pathway. All membrane-localized enzymes are coloured dark green in the image. First, dihydroxyacetone phosphate (or glycerone phosphate) from glycolysis is used by the cytosolic enzyme glycerol-3-phosphate dehydrogenase [NAD(+)] to synthesize sn-glycerol 3-phosphate. Second, the mitochondrial outer membrane enzyme glycerol-3-phosphate acyltransferase esterifies an acyl-group to the sn-1 position of sn-glycerol 3-phosphate to form 1-acyl-sn-glycerol 3-phosphate (lysophosphatidic acid or LPA). Third, the enzyme 1-acyl-sn-glycerol-3-phosphate acyltransferase converts LPA into phosphatidic acid (PA or 1,2-diacyl-sn-glycerol 3-phosphate) by esterifying an acyl-group to the sn-2 position of the glycerol backbone. PA is then transferred to the inner mitochondrial membrane to continue cardiolipin synthesis. Fourth, magnesium-dependent phosphatidate cytidylyltransferase catalyzes the conversion of PA into CDP-diacylglycerol. Fifth, CDP-diacylglycerol--glycerol-3-phosphate 3-phosphatidyltransferase synthesizes phosphatidylglycerophosphate (PGP). Sixth, phosphatidylglycerophosphatase and protein-tyrosine phosphatase dephosphorylates PGP to form phosphatidylglycerol (PG). Last, cardiolipin synthase catalyzes the synthesis of cardiolipin by transferring a phosphatidyl group from a second CDP-diacylglycerol to PG. It requires a divalent metal cation cofactor.